Path2Models BMID000000140337: Inositol phosphate metabolism
Organism: Paracoccus denitrificans (strain Pd 1222)
15 reactions and 20 genes.
The model assigns no subsystems; reactions are grouped by the KEGG pathway of their KEGG reaction, so a group may be only a fragment of its pathway. Arrows are two-way because the pipeline did not curate directions.

- glycerone phosphate <=> D-glyceraldehyde 3-phosphate in the intracellular. D-glyceraldehyde-3-phosphate aldose-ketose-isomerase (EC 5.3.1.1), encoded by Pden_4305 or MetaCyc_GCVQ_4348_MONOMER.
- H2O + 1D-myo-inositol 4-phosphate(2-) <=> myo-inositol + phosphate in the intracellular. 1D-myo-Inositol 4-phosphate phosphohydrolase (EC 3.1.3.25), encoded by Pden_0707 or Pden_2688 or Pden_4652 or MetaCyc_GCVQ_1713_MONOMER.
- H2O + 1D-myo-inositol 3-phosphate(2-) <=> myo-inositol + phosphate in the intracellular. 1D-myo-Inositol 3-phosphate phosphohydrolase (EC 3.1.3.25), encoded by Pden_0707 or Pden_2688 or Pden_4652 or MetaCyc_GCVQ_4957_MONOMER or MetaCyc_GCVQ_718_MONOMER or MetaCyc_GCVQ_1403_MONOMER or MetaCyc_GCVQ_1713_MONOMER or MetaCyc_GCVQ_2729_MONOMER.
- H(+) + NADH(2-) + 2,4,6/3,5-pentahydroxycyclohexanone <=> myo-inositol + NAD(+) in the intracellular. myo-Inositol:NAD+ 2-oxidoreductase (EC 1.1.1.18), encoded by Pden_1678.
- H2O + 1D-myo-inositol 1-phosphate(2-) <=> myo-inositol + phosphate in the intracellular. 1D-myo-Inositol 1-phosphate phosphohydrolase (EC 3.1.3.25), encoded by Pden_0707 or Pden_2688 or Pden_4652 or MetaCyc_GCVQ_4957_MONOMER or MetaCyc_GCVQ_718_MONOMER or MetaCyc_GCVQ_1403_MONOMER or MetaCyc_GCVQ_2729_MONOMER or MetaCyc_GCVQ_4695_MONOMER.
- CoA + 3-oxopropanoate + NAD(+) <=> NADH(2-) + CO(2) + acetyl-CoA(4-) in the intracellular. 3-Oxopropanoate:NAD+ oxidoreductase (decarboxylating, CoA-acetylating) (EC 1.2.1.-, 1.2.1.18, 1.2.1.27), encoded by Pden_4479 or MetaCyc_GCVQ_4522_MONOMER.
- CO(2) + acetyl-CoA(4-) + NADPH <=> CoA + 3-oxopropanoate + NADP(+) in the intracellular. 3-Oxopropanoate:NADP+ oxidoreductase (decarboxylating, CoA-acetylating) (EC 1.2.1.-, 1.2.1.18), encoded by Pden_4479.
- 3-oxopropanoate + glycerone phosphate <=> 6-phosphonato-5-dehydro-2-deoxy-D-gluconate(3-) in the intracellular. 2-Deoxy-5-keto-D-gluconic acid 6-phosphate Dihydroxyacetone phosphate-lyase (EC 4.1.2.13, 4.1.2.29), no gene assigned.
- H(+) + 6-phosphonato-5-dehydro-2-deoxy-D-gluconate(3-) + ADP <=> 5-dehydro-2-deoxy-D-gluconate + ATP in the intracellular. ATP:5-dehydro-2-deoxy-D-gluconate 6-phosphotransferase (EC 2.7.1.92), encoded by Pden_1676 or MetaCyc_GCVQ_1694_MONOMER.
- 5-dehydro-2-deoxy-D-gluconate <=> 5-deoxy-D-glucuronate in the intracellular. 5-Deoxy-glucuranate isomerase (EC 5.3.1.-, 5.3.1.n1), encoded by Pden_1672.
- H(+) + 3D-3,5/4-trihydroxycyclohexane-1,2-dione + H2O <=> H(+) + 5-deoxy-D-glucuronate in the intracellular. 3D-(3,5/4)-Trihydroxycyclohexane-1,2-dione acylhydrolase (decyclizing) (EC 3.7.1.-, 3.7.1.n2), encoded by Pden_1675.
- H(+) + NADH(2-) + 2D-2,3,5/4,6-pentahydroxycyclohexanone <=> 1D-chiro-inositol + NAD(+) in the intracellular. D-chiro-inositol:NAD+ oxidoreductase (EC 1.1.1.18, 1.1.1.n6), encoded by Pden_1678.
- H(+) + 3D-3,5/4-trihydroxycyclohexane-1,2-dione + H2O <=> 2,4,6/3,5-pentahydroxycyclohexanone in the intracellular. 2,4,6/3,5-Pentahydroxycyclohexanone hydro-lyase (EC 4.2.1.44), encoded by Pden_1674.
- 2,4,6/3,5-pentahydroxycyclohexanone <=> 2D-2,3,5/4,6-pentahydroxycyclohexanone in the intracellular. R09952 (EC 5.3.99.-, 5.3.99.n1), encoded by Pden_1677.
- beta-D-glucose 6-phosphate(2-) <=> 1D-myo-inositol 3-phosphate(2-) in the intracellular. 1D-myo-inositol-3-phosphate lyase (isomerizing) (EC 5.5.1.4), no gene assigned.